Riboflavin metabolism in Ornithobacterium rhinotracheale (strain ATCC 51463 / DSM 15997 / CCUG 23171 / LMG 9086)
Subsystem of Path2Models BMID000000142819, a genome-scale metabolic model of Ornithobacterium rhinotracheale (strain ATCC 51463 / DSM 15997 / CCUG 23171 / LMG 9086). It holds 9 reactions and 5 genes.
The model assigns no subsystems; reactions are grouped by the KEGG pathway of their KEGG reaction, so a group may be only a fragment of its pathway. Arrows are two-way because the pipeline did not curate directions.

reaction | equation | compartment | EC | gene rule | PMID
MNXR55426_i: ATP:FMN adenylyltransferase | H(+) + ATP + flavin mononucleotide ⇌ diphosphate(3-) + FAD | intracellular | 2.7.7.2 | ORNRH_RS00755 [Ornrh_0152] | -
MNXR2835_i: GTP 7,8-8,9-dihydrolase (diphosphate-forming) | 3 H2O + GTP ⇌ 2 H(+) + diphosphate(3-) + formate + 2,5-diamino-4-hydroxy-6-(5-phosphonatoribosylamino)pyrimidine(3-) | intracellular | 3.5.4.25 | ribB [Ornrh_1941] | -
MNXR1583_i: 2,5-Diamino-6-hydroxy-4-(5-phosphoribosylamino)-pyrimidine 2-aminohydrolase | H(+) + H2O + 2,5-diamino-4-hydroxy-6-(5-phosphonatoribosylamino)pyrimidine(3-) ⇌ NH4(+) + 5-amino-6-(5-phospho-D-ribosylamino)uracil | intracellular | 3.5.4.26 | ribD [Ornrh_2370] | -
MNXR745_i: 5-amino-6-(5-phosphoribitylamino)uracil:NADP+ 1'-oxidoreductase | H(+) + 5-amino-6-(5-phospho-D-ribosylamino)uracil + NADPH ⇌ 5-amino-6-(5-phospho-D-ribitylamino)uracil + NADP(+) | intracellular | 1.1.1.193 | ribD [Ornrh_2370] | -
MNXR55201_i: D-ribulose 5-phosphate formate-lyase (L-3,4-dihydroxybutan-2-one 4-phosphate-forming) | H(+) + 1-deoxy-L-glycero-tetrulose 4-phosphate + formate ⇌ D-ribulose 5-phosphate(2-) | intracellular | 4.1.99.12 | ribB [Ornrh_1941] | -
MNXR55877_i: ATP:riboflavin 5'-phosphotransferase | H(+) + flavin mononucleotide + ADP ⇌ riboflavin + ATP | intracellular | 2.7.1.26 | ORNRH_RS00755 [Ornrh_0152] | -
MNXR4584_i: 6,7-Dimethyl-8-(1-D-ribityl)lumazine:6,7-dimethyl-8-(1-D-ribityl)lumazine 2,3-butanediyltransferase | H(+) + riboflavin + 5-amino-6-(D-ribitylamino)uracil ⇌ H(+) + 2 6,7-dimethyl-8-(1-D-ribityl)lumazine | intracellular | 2.5.1.9 | ORNRH_RS09145 [Ornrh_1901] | -
MNXR55878_i: 5-amino-6-(D-ribitylamino)uracil butanedionetransferase | H(+) + 6,7-dimethyl-8-(1-D-ribityl)lumazine + 2 H2O + phosphate ⇌ H(+) + 1-deoxy-L-glycero-tetrulose 4-phosphate + 5-amino-6-(D-ribitylamino)uracil | intracellular | 2.5.1.78, 2.5.1.9 | ribH [Ornrh_0980] | -
MNXR57281_i: CTP:riboflavin 5'-phosphotransferase | H(+) + CDP + flavin mononucleotide ⇌ riboflavin + CTP(3-) | intracellular | 2.7.1.161 | ORNRH_RS00755 [Ornrh_0152] | -